One subsystem of AGORA2 Escherichia coli KTE130, a genome-scale metabolic model of Escherichia coli KTE130, version 2.01: 1160 reactions (part 5 of 6).

774. D-Mannitol diffusion extracellular to periplasm
   D-Mannitol [extracellular space] <=> D-Mannitol [periplasm]

775. mannitol transport via PEP:Pyr PTS, periplasmatic
   D-Mannitol [periplasm] + Phosphoenolpyruvate [cytosol] => D-Mannitol 1-phosphate [cytosol] + Pyruvate [cytosol]

776. 3-(n-Morpholino)Propanesulfonic Acid diffusion extracellular to periplasm
   3-(n-Morpholino)Propanesulfonic Acid [extracellular space] <=> 3-(n-Morpholino)Propanesulfonic Acid [periplasm]

777. MOPS transport via ABC system, periplasmatic
   ATP [cytosol] + Water [cytosol] + 3-(n-Morpholino)Propanesulfonic Acid [periplasm] => ADP [cytosol] + proton [cytosol] + 3-(n-Morpholino)Propanesulfonic Acid [cytosol] + hydrogenphosphate [cytosol]

778. Menaquinone 7 secretion, periplasmatic
   Menaquinone 7 [cytosol] => Menaquinone 7 [periplasm]

779. Menaquinone 7 diffusion extracellular to periplasm
   Menaquinone 7 [extracellular space] <=> Menaquinone 7 [periplasm]

780. Morphine 3-Glucuronide diffusion extracellular to periplasm
   Morphine 3-Glucuronide [extracellular space] <=> Morphine 3-Glucuronide [periplasm]

781. Glucuronate transport in via proton symport Morphine 3-Glucuronide, periplasmatic
   proton [periplasm] + Morphine 3-Glucuronide [periplasm] => proton [cytosol] + Morphine 3-Glucuronide [cytosol]

782. Morphine 6-Glucuronide diffusion extracellular to periplasm
   Morphine 6-Glucuronide [extracellular space] <=> Morphine 6-Glucuronide [periplasm]

783. Glucuronate transport in via proton symport Morphine 6-Glucuronide, periplasmatic
   proton [periplasm] + Morphine 6-Glucuronide [periplasm] => proton [cytosol] + Morphine 6-Glucuronide [cytosol]

784. beta-glucuronidase reaction product export Morphine, periplasmatic
   Morphine [cytosol] => Morphine [periplasm]

785. Morphine diffusion extracellular to periplasm
   Morphine [extracellular space] <=> Morphine [periplasm]

786. methanesulfonate diffusion extracellular to periplasm
   methanesulfonate [extracellular space] <=> methanesulfonate [periplasm]

787. methanesulfonate transport via ABC system (periplasm), periplasmatic
   ATP [cytosol] + Water [cytosol] + methanesulfonate [periplasm] => ADP [cytosol] + proton [cytosol] + methanesulfonate [cytosol] + hydrogenphosphate [cytosol]

788. Transport of Thf, Extracellular , periplasmatic
   5-Methyltetrahydrofolate [cytosol] => 5-Methyltetrahydrofolate [periplasm]

789. Metronidazole Beta-D-Glucuronide diffusion extracellular to periplasm
   Metronidazole Beta-D-Glucuronide [extracellular space] <=> Metronidazole Beta-D-Glucuronide [periplasm]

790. Glucuronate transport in via proton symport Metronidazole Beta-D-Glucuronide, periplasmatic
   proton [periplasm] + Metronidazole Beta-D-Glucuronide [periplasm] => proton [cytosol] + Metronidazole Beta-D-Glucuronide [cytosol]

791. beta-glucuronidase reaction product export Metronidazole, periplasmatic
   Metronidazole [cytosol] => Metronidazole [periplasm]

792. Metronidazole diffusion extracellular to periplasm
   Metronidazole [extracellular space] <=> Metronidazole [periplasm]

793. Sodium diffusion extracellular to periplasm
   Sodium [extracellular space] <=> Sodium [periplasm]

794. Nicotinic acid transport by proton symport reversible, periplasmatic
   proton [cytosol] + Nicotinate [cytosol] <=> proton [periplasm] + Nicotinate [periplasm]

795. Nicotinate diffusion extracellular to periplasm
   Nicotinate [extracellular space] <=> Nicotinate [periplasm]

796. Sodium Proton Antiporter (H:Na Is 1:1), periplasmatic
   proton [periplasm] + Sodium [cytosol] <=> proton [cytosol] + Sodium [periplasm]

797. Nicotinamide transport by proton symport reversible, periplasmatic
   proton [cytosol] + Nicotinamide [cytosol] <=> proton [periplasm] + Nicotinamide [periplasm]

798. Nicotinamide diffusion extracellular to periplasm
   Nicotinamide [extracellular space] <=> Nicotinamide [periplasm]

799. Nitrosochloramphenicol diffusion extracellular to periplasm
   Nitrosochloramphenicol [extracellular space] <=> Nitrosochloramphenicol [periplasm]

800. Transport of Ammonium ion, periplasmatic
   Ammonium [periplasm] <=> Ammonium [cytosol]

801. Ammonium diffusion extracellular to periplasm
   Ammonium [extracellular space] <=> Ammonium [periplasm]

802. NMN diffusion extracellular to periplasm
   NMN [extracellular space] <=> NMN [periplasm]

803. NMN permease, periplasmatic
   NMN [periplasm] => NMN [cytosol]

804. Nitrite diffusion extracellular to periplasm
   Nitrite [extracellular space] <=> Nitrite [periplasm]

805. nitrite transport in via proton symport, irreversible, periplasmatic
   proton [periplasm] + Nitrite [periplasm] => proton [cytosol] + Nitrite [cytosol]

806. nitrate transport in via nitrite antiport, periplasmatic
   Nitrite [cytosol] + Nitrate [periplasm] => Nitrite [periplasm] + Nitrate [cytosol]

807. Nitrate diffusion extracellular to periplasm
   Nitrate [extracellular space] <=> Nitrate [periplasm]

808. nitrate transport via ABC system, periplasmatic, EC 3.6.3.26
   ATP [cytosol] + Water [cytosol] + Nitrate [periplasm] => ADP [cytosol] + proton [cytosol] + Nitrate [cytosol] + hydrogenphosphate [cytosol]

809. Nisoldipine (M5) Glucuronide diffusion extracellular to periplasm
   Nisoldipine (M5) Glucuronide [extracellular space] <=> Nisoldipine (M5) Glucuronide [periplasm]

810. Glucuronate transport in via proton symport Nisoldipine (M5) Glucuronide, periplasmatic
   proton [periplasm] + Nisoldipine (M5) Glucuronide [periplasm] => proton [cytosol] + Nisoldipine (M5) Glucuronide [cytosol]

811. beta-glucuronidase reaction product export Nisoldipine (M5), periplasmatic
   Nisoldipine (M5) [cytosol] => Nisoldipine (M5) [periplasm]

812. Nisoldipine (M5) diffusion extracellular to periplasm
   Nisoldipine (M5) [extracellular space] <=> Nisoldipine (M5) [periplasm]

813. Norverapamil Glucuronide diffusion extracellular to periplasm
   Norverapamil Glucuronide [extracellular space] <=> Norverapamil Glucuronide [periplasm]

814. Glucuronate transport in via proton symport Norverapamil Glucuronide, periplasmatic
   proton [periplasm] + Norverapamil Glucuronide [periplasm] => proton [cytosol] + Norverapamil Glucuronide [cytosol]

815. Norverapamil diffusion extracellular to periplasm
   Norverapamil [extracellular space] <=> Norverapamil [periplasm]

816. Nitrazepam, Benzalin, Neozepam diffusion extracellular to periplasm
   Nitrazepam, Benzalin, Neozepam [extracellular space] <=> Nitrazepam, Benzalin, Neozepam [periplasm]

817. N-Hydroxylated Phenacetin Glucuronide diffusion extracellular to periplasm
   N-Hydroxylated Phenacetin Glucuronide [extracellular space] <=> N-Hydroxylated Phenacetin Glucuronide [periplasm]

818. Glucuronate transport in via proton symport N-Hydroxylated Phenacetin Glucuronide, periplasmatic
   N-Hydroxylated Phenacetin Glucuronide [periplasm] + proton [periplasm] => N-Hydroxylated Phenacetin Glucuronide [cytosol] + proton [cytosol]

819. beta-glucuronidase reaction product export N-Hydroxylated Phenacetin, periplasmatic
   N-Hydroxylated Phenacetin [cytosol] => N-Hydroxylated Phenacetin [periplasm]

820. N-Hydroxylated Phenacetin diffusion extracellular to periplasm
   N-Hydroxylated Phenacetin [extracellular space] <=> N-Hydroxylated Phenacetin [periplasm]

821. O2 transport in via diffusion, periplasmatic
   O2 [periplasm] => O2 [cytosol]

822. O2 diffusion extracellular to periplasm
   O2 [extracellular space] <=> O2 [periplasm]

823. octadecanoate (n-C18:0) diffusion extracellular to periplasm
   octadecanoate (n-C18:0) [extracellular space] <=> octadecanoate (n-C18:0) [periplasm]

824. Octadecanoate transport via proton symport, periplasmatic
   proton [periplasm] + octadecanoate (n-C18:0) [periplasm] => proton [cytosol] + octadecanoate (n-C18:0) [cytosol]

825. O-Desmethylepigalantamine Glucuronide diffusion extracellular to periplasm
   O-Desmethylepigalantamine Glucuronide [extracellular space] <=> O-Desmethylepigalantamine Glucuronide [periplasm]

826. Glucuronate transport in via proton symport O-Desmethylepigalantamine Glucuronide, periplasmatic
   proton [periplasm] + O-Desmethylepigalantamine Glucuronide [periplasm] => proton [cytosol] + O-Desmethylepigalantamine Glucuronide [cytosol]

827. beta-glucuronidase reaction product export O-Desmethylepigalantamine, periplasmatic
   O-Desmethylepigalantamine [cytosol] => O-Desmethylepigalantamine [periplasm]

828. O-Desmethylepigalantamine diffusion extracellular to periplasm
   O-Desmethylepigalantamine [extracellular space] <=> O-Desmethylepigalantamine [periplasm]

829. O-Desmethylgalantamine Glucuronide diffusion extracellular to periplasm
   O-Desmethylgalantamine Glucuronide [extracellular space] <=> O-Desmethylgalantamine Glucuronide [periplasm]

830. Glucuronate transport in via proton symport O-Desmethylgalantamine Glucuronide, periplasmatic
   proton [periplasm] + O-Desmethylgalantamine Glucuronide [periplasm] => proton [cytosol] + O-Desmethylgalantamine Glucuronide [cytosol]

831. beta-glucuronidase reaction product export O-Desmethylgalantamine, periplasmatic
   O-Desmethylgalantamine [cytosol] => O-Desmethylgalantamine [periplasm]

832. O-Desmethylgalantamine diffusion extracellular to periplasm
   O-Desmethylgalantamine [extracellular space] <=> O-Desmethylgalantamine [periplasm]

833. Etravarine Monohydroxylated Glucuronide (M7) diffusion extracellular to periplasm
   Etravarine Monohydroxylated Glucuronide (M7) [extracellular space] <=> Etravarine Monohydroxylated Glucuronide (M7) [periplasm]

834. Glucuronate transport in via proton symport Etravarine Monohydroxylated Glucuronide (M7), periplasmatic
   proton [periplasm] + Etravarine Monohydroxylated Glucuronide (M7) [periplasm] => proton [cytosol] + Etravarine Monohydroxylated Glucuronide (M7) [cytosol]

835. beta-glucuronidase reaction product export Etravarine Monohydroxylated (M1  M2  M3), periplasmatic
   Etravarine Monohydroxylated (M1, M2, M3) [cytosol] => Etravarine Monohydroxylated (M1, M2, M3) [periplasm]

836. Etravarine Monohydroxylated (M1, M2, M3) diffusion extracellular to periplasm
   Etravarine Monohydroxylated (M1, M2, M3) [extracellular space] <=> Etravarine Monohydroxylated (M1, M2, M3) [periplasm]

837. Phenobarbital O-Glucuronide diffusion extracellular to periplasm
   Phenobarbital O-Glucuronide [extracellular space] <=> Phenobarbital O-Glucuronide [periplasm]

838. Glucuronate transport in via proton symport Phenobarbital O-Glucuronide, periplasmatic
   proton [periplasm] + Phenobarbital O-Glucuronide [periplasm] => proton [cytosol] + Phenobarbital O-Glucuronide [cytosol]

839. beta-glucuronidase reaction product export P-Hydroxyphenobarbital, periplasmatic
   P-Hydroxyphenobarbital [cytosol] => P-Hydroxyphenobarbital [periplasm]

840. P-Hydroxyphenobarbital diffusion extracellular to periplasm
   P-Hydroxyphenobarbital [extracellular space] <=> P-Hydroxyphenobarbital [periplasm]

841. Oxalate secretion by diffusion, periplasmatic
   oxalate(2-) [cytosol] => oxalate(2-) [periplasm]

842. oxalate(2-) diffusion extracellular to periplasm
   oxalate(2-) [extracellular space] <=> oxalate(2-) [periplasm]

843. phenylacetate diffusion extracellular to periplasm
   phenylacetate [extracellular space] <=> phenylacetate [periplasm]

844. phenylacetate transport in via proton symporter, periplasmatic
   proton [periplasm] + phenylacetate [periplasm] <=> proton [cytosol] + phenylacetate [cytosol]

845. Lead diffusion extracellular to periplasm
   Lead [extracellular space] <=> Lead [periplasm]

846. Lead (Pb+2) ABC transporter, periplasmatic
   ATP [cytosol] + Water [cytosol] + Lead [cytosol] => ADP [cytosol] + proton [cytosol] + Lead [periplasm] + hydrogenphosphate [cytosol]

847. p-Cresol diffusion extracellular to periplasm
   p-Cresol [extracellular space] <=> p-Cresol [periplasm]

848. p-cresol transport via proton symport, periplasmatic
   proton [periplasm] + p-Cresol [periplasm] <=> proton [cytosol] + p-Cresol [cytosol]

849. Protoheme diffusion extracellular to periplasm
   Protoheme [extracellular space] <=> Protoheme [periplasm]

850. Heme transport via ABC system, periplasmatic
   ATP [cytosol] + Water [cytosol] + Protoheme [periplasm] => ADP [cytosol] + proton [cytosol] + Protoheme [cytosol] + hydrogenphosphate [cytosol]

851. L-phenylalanine diffusion extracellular to periplasm
   L-phenylalanine [extracellular space] <=> L-phenylalanine [periplasm]

852. L-phenylalanine transport via proton symport, periplasmatic
   proton [periplasm] + L-phenylalanine [periplasm] => proton [cytosol] + L-phenylalanine [cytosol]

853. Transport of L-Phenylalanine  via Diffusion, periplasmatic
   L-phenylalanine [periplasm] <=> L-phenylalanine [cytosol]

854. 3-(3-Hydroxyphenyl)Propionate Glucuronide diffusion extracellular to periplasm
   3-(3-Hydroxyphenyl)Propionate Glucuronide [extracellular space] <=> 3-(3-Hydroxyphenyl)Propionate Glucuronide [periplasm]

855. Glucuronate transport in via proton symport 3-(3-Hydroxyphenyl)Propionate Glucuronide, periplasmatic
   proton [periplasm] + 3-(3-Hydroxyphenyl)Propionate Glucuronide [periplasm] => proton [cytosol] + 3-(3-Hydroxyphenyl)Propionate Glucuronide [cytosol]

856. beta-glucuronidase reaction product export 3-(3-hydroxyphenyl)propionate, periplasmatic
   p-hydroxyphenylpropionic acid [cytosol] => p-hydroxyphenylpropionic acid [periplasm]

857. p-hydroxyphenylpropionic acid diffusion extracellular to periplasm
   p-hydroxyphenylpropionic acid [extracellular space] <=> p-hydroxyphenylpropionic acid [periplasm]

858. Phenacetin Glucuronide diffusion extracellular to periplasm
   Phenacetin Glucuronide [extracellular space] <=> Phenacetin Glucuronide [periplasm]

859. Glucuronate transport in via proton symport Phenacetin Glucuronide, periplasmatic
   proton [periplasm] + Phenacetin Glucuronide [periplasm] => proton [cytosol] + Phenacetin Glucuronide [cytosol]

860. Pimelate diffusion extracellular to periplasm
   Pimelate [extracellular space] <=> Pimelate [periplasm]

861. pimelate transport via diffusion, reversible, periplasmatic
   Pimelate [periplasm] <=> Pimelate [cytosol]

862. phosphate transport via ABC system, periplasmatic
   ATP [cytosol] + Water [cytosol] + hydrogenphosphate [periplasm] => ADP [cytosol] + proton [cytosol] + 2 hydrogenphosphate [cytosol]

863. PIt6b irreversible, periplasmatic
   proton [periplasm] + hydrogenphosphate [periplasm] => proton [cytosol] + hydrogenphosphate [cytosol]

864. PIt7ir, periplasmatic
   3 Sodium [periplasm] + hydrogenphosphate [periplasm] => 3 Sodium [cytosol] + hydrogenphosphate [cytosol]

865. hydrogenphosphate diffusion extracellular to periplasm
   hydrogenphosphate [extracellular space] <=> hydrogenphosphate [periplasm]

866. (R)-Pantothenate diffusion extracellular to periplasm
   (R)-Pantothenate [extracellular space] <=> (R)-Pantothenate [periplasm]

867. Pantothenate sodium symporter, periplasmatic
   Sodium [periplasm] + (R)-Pantothenate [periplasm] => Sodium [cytosol] + (R)-Pantothenate [cytosol]

868. Propionate transport via proton symport reversible, periplasmatic
   proton [cytosol] + Propionate [cytosol] <=> proton [periplasm] + Propionate [periplasm]

869. propionate diffusion extracellular to periplasm
   Propionate [extracellular space] <=> Propionate [periplasm]

870. Diphosphate exporter, periplasmatic
   Diphosphate [cytosol] => Diphosphate [periplasm]

871. Diphosphate diffusion extracellular to periplasm
   Diphosphate [extracellular space] <=> Diphosphate [periplasm]

872. Phenylpropanoate diffusion extracellular to periplasm
   Phenylpropanoate [extracellular space] <=> Phenylpropanoate [periplasm]

873. 3-phenylpropionate transport via proton symport, reversible, periplasmatic
   proton [periplasm] + Phenylpropanoate [periplasm] <=> proton [cytosol] + Phenylpropanoate [cytosol]

874. Probenecid Acyl Beta-D-Glucuronide diffusion extracellular to periplasm
   Probenecid Acyl Beta-D-Glucuronide [extracellular space] <=> Probenecid Acyl Beta-D-Glucuronide [periplasm]

875. Glucuronate transport in via proton symport Probenecid Acyl Beta-D-Glucuronide, periplasmatic
   proton [periplasm] + Probenecid Acyl Beta-D-Glucuronide [periplasm] => proton [cytosol] + Probenecid Acyl Beta-D-Glucuronide [cytosol]

876. beta-glucuronidase reaction product export Probenecid, periplasmatic
   Probenecid [cytosol] => Probenecid [periplasm]

877. Probenecid diffusion extracellular to periplasm
   Probenecid [extracellular space] <=> Probenecid [periplasm]

878. Prontosil Glucuronide diffusion extracellular to periplasm
   Prontosil Glucuronide [extracellular space] <=> Prontosil Glucuronide [periplasm]

879. Glucuronate transport in via proton symport Prontosil Glucuronide, periplasmatic
   proton [periplasm] + Prontosil Glucuronide [periplasm] => proton [cytosol] + Prontosil Glucuronide [cytosol]

880. beta-glucuronidase reaction product export Prontosil, periplasmatic
   Prontosil [cytosol] => Prontosil [periplasm]

881. Prontosil diffusion extracellular to periplasm
   Prontosil [extracellular space] <=> Prontosil [periplasm]

882. Propranolol Glucuronide diffusion extracellular to periplasm
   Propranolol Glucuronide [extracellular space] <=> Propranolol Glucuronide [periplasm]

883. Glucuronate transport in via proton symport Propranolol Glucuronide, periplasmatic
   proton [periplasm] + Propranolol Glucuronide [periplasm] => proton [cytosol] + Propranolol Glucuronide [cytosol]

884. beta-glucuronidase reaction product export Propranolol, periplasmatic
   Propranolol [cytosol] => Propranolol [periplasm]

885. Propranolol diffusion extracellular to periplasm
   Propranolol [extracellular space] <=> Propranolol [periplasm]

886. L-proline diffusion extracellular to periplasm
   L-proline [extracellular space] <=> L-proline [periplasm]

887. Transport of Proline via Pat4, periplasmatic
   L-proline [periplasm] <=> L-proline [cytosol]

888. L-proline transport via ABC system, periplasmatic
   ATP [cytosol] + Water [cytosol] + L-proline [periplasm] => ADP [cytosol] + proton [cytosol] + hydrogenphosphate [cytosol] + L-proline [cytosol]

889. L proline transport in via proton symport, periplasmatic
   proton [periplasm] + L-proline [periplasm] => proton [cytosol] + L-proline [cytosol]

890. Na+/Proline-L Symporter, periplasmatic
   Sodium [periplasm] + L-proline [periplasm] => Sodium [cytosol] + L-proline [cytosol]

891. Paroxetine Mii Glucuronide diffusion extracellular to periplasm
   Paroxetine Mii Glucuronide [extracellular space] <=> Paroxetine Mii Glucuronide [periplasm]

892. Glucuronate transport in via proton symport Paroxetine Mii Glucuronide, periplasmatic
   proton [periplasm] + Paroxetine Mii Glucuronide [periplasm] => proton [cytosol] + Paroxetine Mii Glucuronide [cytosol]

893. beta-glucuronidase reaction product export Paroxetine Mii, periplasmatic
   Paroxetine Mii [cytosol] => Paroxetine Mii [periplasm]

894. Paroxetine Mii diffusion extracellular to periplasm
   Paroxetine Mii [extracellular space] <=> Paroxetine Mii [periplasm]

895. Paroxetine Mi Glucuronide diffusion extracellular to periplasm
   Paroxetine Mi Glucuronide [extracellular space] <=> Paroxetine Mi Glucuronide [periplasm]

896. Glucuronate transport in via proton symport Paroxetine Mi Glucuronide, periplasmatic
   proton [periplasm] + Paroxetine Mi Glucuronide [periplasm] => proton [cytosol] + Paroxetine Mi Glucuronide [cytosol]

897. beta-glucuronidase reaction product export Paroxetine Mi, periplasmatic
   Paroxetine Mi [cytosol] => Paroxetine Mi [periplasm]

898. Paroxetine Mi diffusion extracellular to periplasm
   Paroxetine Mi [extracellular space] <=> Paroxetine Mi [periplasm]

899. pitavastatin-glucuronide diffusion extracellular to periplasm
   pitavastatin-glucuronide [extracellular space] <=> pitavastatin-glucuronide [periplasm]

900. Glucuronate transport in via proton symport pitavastatin-glucuronide, periplasmatic
   proton [periplasm] + pitavastatin-glucuronide [periplasm] => proton [cytosol] + pitavastatin-glucuronide [cytosol]

901. beta-glucuronidase reaction product export pitavastatin, periplasmatic
   pitavastatin [cytosol] => pitavastatin [periplasm]

902. pitavastatin diffusion extracellular to periplasm
   pitavastatin [extracellular space] <=> pitavastatin [periplasm]

903. pravastatin glucuronide diffusion extracellular to periplasm
   pravastatin glucuronide [extracellular space] <=> pravastatin glucuronide [periplasm]

904. Glucuronate transport in via proton symport pravastatin glucuronide, periplasmatic
   proton [periplasm] + pravastatin glucuronide [periplasm] => proton [cytosol] + pravastatin glucuronide [cytosol]

905. beta-glucuronidase reaction product export pravastatin, periplasmatic
   pravastatin [cytosol] => pravastatin [periplasm]

906. pravastatin diffusion extracellular to periplasm
   pravastatin [extracellular space] <=> pravastatin [periplasm]

907. Pyridoxamine diffusion extracellular to periplasm
   Pyridoxamine [extracellular space] <=> Pyridoxamine [periplasm]

908. Pyridoxamine transport via ECF transporter, periplasmatic
   ATP [cytosol] + Water [cytosol] + Pyridoxamine [periplasm] => ADP [cytosol] + proton [cytosol] + hydrogenphosphate [cytosol] + Pyridoxamine [cytosol]

909. Pyridoxine diffusion extracellular to periplasm
   Pyridoxine [extracellular space] <=> Pyridoxine [periplasm]

910. Pyridoxine transport via ECF transporter, periplasmatic
   ATP [cytosol] + Water [cytosol] + Pyridoxine [periplasm] => ADP [cytosol] + proton [cytosol] + hydrogenphosphate [cytosol] + Pyridoxine [cytosol]

911. Pyridoxal diffusion extracellular to periplasm
   Pyridoxal [extracellular space] <=> Pyridoxal [periplasm]

912. Pyridoxal transport via ECF transporter, periplasmatic
   ATP [cytosol] + Water [cytosol] + Pyridoxal [periplasm] => ADP [cytosol] + proton [cytosol] + hydrogenphosphate [cytosol] + Pyridoxal [cytosol]

913. Lactam N-Glucuronide Of R406 diffusion extracellular to periplasm
   Lactam N-Glucuronide Of R406 [extracellular space] <=> Lactam N-Glucuronide Of R406 [periplasm]

914. Glucuronate transport in via proton symport Lactam N-Glucuronide Of R406, periplasmatic
   proton [periplasm] + Lactam N-Glucuronide Of R406 [periplasm] => proton [cytosol] + Lactam N-Glucuronide Of R406 [cytosol]

915. beta-glucuronidase reaction product export R406, periplasmatic
   R406 [cytosol] => R406 [periplasm]

916. R406 diffusion extracellular to periplasm
   R406 [extracellular space] <=> R406 [periplasm]

917. Glucuronide R529 diffusion extracellular to periplasm
   Glucuronide R529 [extracellular space] <=> Glucuronide R529 [periplasm]

918. Glucuronate transport in via proton symport Glucuronide R529, periplasmatic
   proton [periplasm] + Glucuronide R529 [periplasm] => proton [cytosol] + Glucuronide R529 [cytosol]

919. beta-glucuronidase reaction product export R529, periplasmatic
   R529 [cytosol] => R529 [periplasm]

920. R529 diffusion extracellular to periplasm
   R529 [extracellular space] <=> R529 [periplasm]

921. R788 (Fostamatinib) diffusion extracellular to periplasm
   R788 (Fostamatinib) [extracellular space] <=> R788 (Fostamatinib) [periplasm]

922. regorafenib-N-?î?Ö-glucuronide diffusion extracellular to periplasm
   regorafenib-N-ß-glucuronide [extracellular space] <=> regorafenib-N-ß-glucuronide [periplasm]

923. Glucuronate transport in via proton symport regorafenib-glucuronide, periplasmatic
   proton [periplasm] + regorafenib-N-ß-glucuronide [periplasm] => proton [cytosol] + regorafenib-N-ß-glucuronide [cytosol]

924. beta-glucuronidase reaction product export regorafenib, periplasmatic
   Regorafenib [cytosol] => Regorafenib [periplasm]

925. Regorafenib diffusion extracellular to periplasm
   Regorafenib [extracellular space] <=> Regorafenib [periplasm]

926. Repaglinide Acyl-Beta-D-Glucuronide diffusion extracellular to periplasm
   Repaglinide Acyl-Beta-D-Glucuronide [extracellular space] <=> Repaglinide Acyl-Beta-D-Glucuronide [periplasm]

927. Glucuronate transport in via proton symport Repaglinide Acyl-Beta-D-Glucuronide, periplasmatic
   proton [periplasm] + Repaglinide Acyl-Beta-D-Glucuronide [periplasm] => proton [cytosol] + Repaglinide Acyl-Beta-D-Glucuronide [cytosol]

928. beta-glucuronidase reaction product export Repaglinide, periplasmatic
   Repaglinide [cytosol] => Repaglinide [periplasm]

929. Repaglinide diffusion extracellular to periplasm
   Repaglinide [extracellular space] <=> Repaglinide [periplasm]

930. Riboflavin diffusion extracellular to periplasm
   Riboflavin [extracellular space] <=> Riboflavin [periplasm]

931. riboflavin transport in via proton symport reversible, periplasmatic
   proton [periplasm] + Riboflavin [periplasm] <=> proton [cytosol] + Riboflavin [cytosol]

932. D-ribose diffusion extracellular to periplasm
   D-ribose [extracellular space] <=> D-ribose [periplasm]

933. D-ribose transport via ABC system, periplasmatic, EC 3.6.3.17
   ATP [cytosol] + Water [cytosol] + D-ribose [periplasm] => ADP [cytosol] + proton [cytosol] + hydrogenphosphate [cytosol] + D-ribose [cytosol]

934. D-ribose transport out via ABC system, periplasmatic
   ATP [cytosol] + Water [cytosol] + D-ribose [cytosol] => ADP [cytosol] + proton [cytosol] + hydrogenphosphate [cytosol] + D-ribose [periplasm]

935. L-Rhamnose diffusion extracellular to periplasm
   L-Rhamnose [extracellular space] <=> L-Rhamnose [periplasm]

936. L-rhamnose transport via proton symport, periplasmatic
   proton [periplasm] + L-Rhamnose [periplasm] <=> proton [cytosol] + L-Rhamnose [cytosol]

937. SKF 104557 Carbamyl Glucuronide diffusion extracellular to periplasm
   SKF 104557 Carbamyl Glucuronide [extracellular space] <=> SKF 104557 Carbamyl Glucuronide [periplasm]

938. Glucuronate transport in via proton symport SKF 104557 Carbamyl Glucuronide, periplasmatic
   proton [periplasm] + SKF 104557 Carbamyl Glucuronide [periplasm] => proton [cytosol] + SKF 104557 Carbamyl Glucuronide [cytosol]

939. beta-glucuronidase reaction product export SKF 104557  (N-Despropyl Ropinirole), periplasmatic
   SKF 104557 (N-Despropyl Ropinirole) [cytosol] => SKF 104557 (N-Despropyl Ropinirole) [periplasm]

940. SKF 104557  (N-Despropyl Ropinirole) diffusion extracellular to periplasm
   SKF 104557 (N-Despropyl Ropinirole) [extracellular space] <=> SKF 104557 (N-Despropyl Ropinirole) [periplasm]

941. SKF 96990 Glucuronide diffusion extracellular to periplasm
   SKF 96990 Glucuronide [extracellular space] <=> SKF 96990 Glucuronide [periplasm]

942. Glucuronate transport in via proton symport SKF 96990 Glucuronide, periplasmatic
   proton [periplasm] + SKF 96990 Glucuronide [periplasm] => proton [cytosol] + SKF 96990 Glucuronide [cytosol]

943. beta-glucuronidase reaction product export SKF 96990, periplasmatic
   SKF 96990 [cytosol] => SKF 96990 [periplasm]

944. SKF 96990 diffusion extracellular to periplasm
   SKF 96990 [extracellular space] <=> SKF 96990 [periplasm]

945. SKF 89124 Glucuronide diffusion extracellular to periplasm
   SKF 89124 Glucuronide [extracellular space] <=> SKF 89124 Glucuronide [periplasm]

946. Glucuronate transport in via proton symport SKF 89124 Glucuronide, periplasmatic
   proton [periplasm] + SKF 89124 Glucuronide [periplasm] => proton [cytosol] + SKF 89124 Glucuronide [cytosol]

947. beta-glucuronidase reaction product export Hydroxy Ropinirole, periplasmatic
   Hydroxy Ropinirole [cytosol] => Hydroxy Ropinirole [periplasm]

948. Hydroxy Ropinirole diffusion extracellular to periplasm
   Hydroxy Ropinirole [extracellular space] <=> Hydroxy Ropinirole [periplasm]

949. rosuvastatin-glucuronide diffusion extracellular to periplasm
   rosuvastatin-glucuronide [extracellular space] <=> rosuvastatin-glucuronide [periplasm]

950. Glucuronate transport in via proton symport rosuvastatin-glucuronide, periplasmatic
   proton [periplasm] + rosuvastatin-glucuronide [periplasm] => proton [cytosol] + rosuvastatin-glucuronide [cytosol]

951. beta-glucuronidase reaction product export rosuvastatin, periplasmatic
   rosuvastatin [cytosol] => rosuvastatin [periplasm]

952. rosuvastatin diffusion extracellular to periplasm
   rosuvastatin [extracellular space] <=> rosuvastatin [periplasm]

953. R-6-Hydroxywarfarin Glucuronate diffusion extracellular to periplasm
   R-6-Hydroxywarfarin Glucuronate [extracellular space] <=> R-6-Hydroxywarfarin Glucuronate [periplasm]

954. Glucuronate transport in via proton symport R-6-Hydroxywarfarin Glucuronate, periplasmatic
   R-6-Hydroxywarfarin Glucuronate [periplasm] + proton [periplasm] => R-6-Hydroxywarfarin Glucuronate [cytosol] + proton [cytosol]

955. beta-glucuronidase reaction product export R-6-Hydroxywarfarin, periplasmatic
   R-6-Hydroxywarfarin [cytosol] => R-6-Hydroxywarfarin [periplasm]

956. R-6-Hydroxywarfarin diffusion extracellular to periplasm
   R-6-Hydroxywarfarin [extracellular space] <=> R-6-Hydroxywarfarin [periplasm]

957. R-7-Hydroxy Warfarin Glucuronate diffusion extracellular to periplasm
   R-7-Hydroxy Warfarin Glucuronate [extracellular space] <=> R-7-Hydroxy Warfarin Glucuronate [periplasm]

958. Glucuronate transport in via proton symport R-7-Hydroxy Warfarin Glucuronate, periplasmatic
   R-7-Hydroxy Warfarin Glucuronate [periplasm] + proton [periplasm] => R-7-Hydroxy Warfarin Glucuronate [cytosol] + proton [cytosol]

959. beta-glucuronidase reaction product export R-7-Hydroxywarfarin, periplasmatic
   R-7-Hydroxywarfarin [cytosol] => R-7-Hydroxywarfarin [periplasm]

960. R-7-Hydroxywarfarin diffusion extracellular to periplasm
   R-7-Hydroxywarfarin [extracellular space] <=> R-7-Hydroxywarfarin [periplasm]

961. R-8-Hydroxywarfarin Glucuronate diffusion extracellular to periplasm
   R-8-Hydroxywarfarin Glucuronate [extracellular space] <=> R-8-Hydroxywarfarin Glucuronate [periplasm]

962. Glucuronate transport in via proton symport R-8-Hydroxywarfarin Glucuronate, periplasmatic
   R-8-Hydroxywarfarin Glucuronate [periplasm] + proton [periplasm] => R-8-Hydroxywarfarin Glucuronate [cytosol] + proton [cytosol]

963. beta-glucuronidase reaction product export R-8-Hydroxywarfarin, periplasmatic
   R-8-Hydroxywarfarin [cytosol] => R-8-Hydroxywarfarin [periplasm]

964. R-8-Hydroxywarfarin diffusion extracellular to periplasm
   R-8-Hydroxywarfarin [extracellular space] <=> R-8-Hydroxywarfarin [periplasm]

965. Salicin diffusion extracellular to periplasm
   Salicin [extracellular space] <=> Salicin [periplasm]

966. salicin transport via PEP:Pyr PTS, periplasmatic
   Phosphoenolpyruvate [cytosol] + Salicin [periplasm] => Pyruvate [cytosol] + Salicin 6-phosphate [cytosol]

967. D-glucitol diffusion extracellular to periplasm
   D-glucitol [extracellular space] <=> D-glucitol [periplasm]

968. D sorbitol transport via PEPPyr PTS, periplasmatic
   Phosphoenolpyruvate [cytosol] + D-glucitol [periplasm] => Pyruvate [cytosol] + D-Sorbitol 6-phosphate [cytosol]

969. beta-glucuronidase reaction product export Sb-611855 (Intermediate Of M3), periplasmatic
   Sb-611855 (Intermediate Of M3) [cytosol] => Sb-611855 (Intermediate Of M3) [periplasm]

970. Sb-611855 (Intermediate Of M3) diffusion extracellular to periplasm
   Sb-611855 (Intermediate Of M3) [extracellular space] <=> Sb-611855 (Intermediate Of M3) [periplasm]

971. beta-glucuronidase reaction product export Sb_Y (Intermediate Of M4), periplasmatic
   Sb_Y (Intermediate Of M4) [cytosol] => Sb_Y (Intermediate Of M4) [periplasm]

972. Sb_Y (Intermediate Of M4) diffusion extracellular to periplasm
   Sb_Y (Intermediate Of M4) [extracellular space] <=> Sb_Y (Intermediate Of M4) [periplasm]

973. SCH 488128 diffusion extracellular to periplasm
   SCH 488128 [extracellular space] <=> SCH 488128 [periplasm]

974. Glucuronate transport in via proton symport SCH 488128, periplasmatic
   proton [periplasm] + SCH 488128 [periplasm] => proton [cytosol] + SCH 488128 [cytosol]

975. SCH 57871 Glucuronide diffusion extracellular to periplasm
   SCH 57871 Glucuronide [extracellular space] <=> SCH 57871 Glucuronide [periplasm]

976. Glucuronate transport in via proton symport SCH 57871 Glucuronide, periplasmatic
   proton [periplasm] + SCH 57871 Glucuronide [periplasm] => proton [cytosol] + SCH 57871 Glucuronide [cytosol]

977. beta-glucuronidase reaction product export SCH 57871, periplasmatic
   SCH 57871 [cytosol] => SCH 57871 [periplasm]

Subsystem: Transport, periplasmatic